One subsystem of Lactobacillus taiwanensis strain 114f (Tjmoutinho/Lactobacillus), a genome-scale metabolic model of Lactobacillus taiwanensis: 9 reactions and 8 genes.
The model file names no subsystems; reactions are grouped by the subsystem or pathway that their identifiers have in BiGG, VMH, KEGG or MetaCyc, so a group may be only a fragment of its pathway.

- H2O + NADP + 4-Oxobutanoate => NADPH + Succinate + 2 H+ in the cytosol. Succinate-semialdehyde:NADP+ oxidoreductase (EC 1.2.1.16, 1.2.1.79), encoded by 508451_._12_._peg_._149.
- H2O + N-Acetyl-L-aspartate <=> Acetate + L-Aspartate in the cytosol. N-Acetyl-L-aspartate amidohydrolase (EC 3.5.1.15), encoded by 508451_._12_._peg_._1414.
- H2O + ATP + L-Aspartate + L-Glutamine => PPi + AMP + L-Glutamate + 2 H+ + L-Asparagine in the cytosol. L-aspartate:L-glutamine amido-ligase (AMP-forming) (EC 6.3.5.4), encoded by 508451_._12_._peg_._678.
- ATP + NH3 + L-Glutamate => ADP + Phosphate + L-Glutamine + H+ in the cytosol. L-Glutamate:ammonia ligase (ADP-forming) (EC 6.3.1.2), encoded by 508451_._12_._peg_._996.
- H2O + L-Glutamine => NH3 + L-Glutamate in the cytosol. L-Glutamine amidohydrolase (EC 3.5.1.2, 3.5.1.38, 6.3.5.4), encoded by 508451_._12_._peg_._1475.
- 2-Oxoglutarate + L-Aspartate <=> L-Glutamate + Oxaloacetate in the cytosol. L-Aspartate:2-oxoglutarate aminotransferase (EC 2.6.1.1), encoded by 508451_._12_._peg_._1116.
- ATP + NH3 + L-Aspartate => PPi + AMP + 2 H+ + L-Asparagine in the cytosol. L-Aspartate:ammonia ligase (AMP-forming) (EC 6.3.1.1, 6.3.5.4), encoded by 508451_._12_._peg_._1850.
- H2O + NAD + 4-Oxobutanoate => NADH + Succinate + 2 H+ in the cytosol. Succinate-semialdehyde:NAD+ oxidoreductase (EC 1.2.1.16, 1.2.1.24), encoded by 508451_._12_._peg_._149.
- H2O + 2 ATP + CO2 + NH3 <=> 2 ADP + Phosphate + 3 H+ + Carbamoylphosphate in the cytosol. Carbon-dioxide:ammonia ligase (ADP-forming,carbamate-phosphorylating) (EC 6.3.4.16, 6.3.4.16-), encoded by 508451_._12_._peg_._579.

Subsystem: Alanine, aspartate and glutamate metabolism